filtered-Reactions.tbl (DriesClose/Validation-PaRMMoSaHN): inosine-5'-phosphate biosynthesis II
Organism: an organism or community that the file does not name
3 reactions and 2 genes.

1. IMP 1,2-hydrolase (decyclizing) (rxn00832_c0), EC 3.5.4.10
   H2O + IMP ⇌ FAICAR  (cytosol)
   Genes: BCPNCO_07290

2. 10-Formyltetrahydrofolate:5'-phosphoribosyl-5-amino-4-imidazolecarboxamide formyltransferase (rxn03137_c0), EC 2.1.2.3
   10-Formyltetrahydrofolate + AICAR ⇌ Tetrahydrofolate + FAICAR  (cytosol)
   Genes: BCPNCO_07290

3. 1-(5-Phosphoribosyl)-5-amino-4-carboxyimidazole:L-aspartate ligase (ADP-forming) (rxn03147_c0), EC 6.3.2.6
   ATP + L-Aspartate + 5'-Phosphoribosyl-4-carboxy-5-aminoimidazole → Phosphate + H+ + ADP + SAICAR  (cytosol)
   Genes: BCPNCO_07270

Genes: BCPNCO_07290, BCPNCO_07270